glycine betaine degradation I in an organism or community that the file does not name
Subsystem of GCA_030284685.1 (dienerlab/2026_strain_course), a genome-scale metabolic model of an organism or community that the file does not name. It holds 6 reactions and 3 genes.

- H2O + 2-iminiopropanoate => Pyruvate + NH3 in the cytosol. 2-iminopropanoate deaminase (EC 3.5.99.10), no gene assigned.
- L-Serine => Pyruvate + NH3 in the cytosol. L-serine ammonia-lyase (EC 4.3.1.19), encoded by JASUZV010000001_1_178 and JASUZV010000001_1_179. KEGG R00220, R00223; MetaNetX MNXR104339.
- L-Serine <=> H2O + Dehydroalanine in the cytosol. L-Serine hydro-lyase (deaminating) (EC 4.3.1.17), encoded by JASUZV010000001_1_178 and JASUZV010000001_1_179. KEGG R00590; MetaNetX MNXR104344.
- H2O + Dehydroalanine => Pyruvate + NH3 in the cytosol. 2-Aminoacrylate aminohydrolase (EC 4.3.1.17), encoded by JASUZV010000001_1_178 and JASUZV010000001_1_179. KEGG R08698; MetaNetX MNXR94778.
- H2O + Glycine + 5-10-Methylenetetrahydrofolate <=> L-Serine + Tetrahydrofolate in the cytosol. 5,10-Methylenetetrahydrofolate:glycine hydroxymethyltransferase (EC 2.1.2.1), encoded by JASUZV010000001_1_93. KEGG R00945; MetaNetX MNXR100142.
- L-Serine + H4MPT => H2O + Glycine + 5,10-Methylenetetrahydromethanopterin in the cytosol. 5,10-methylenetetrahydromethanopterin:glycine hydroxymethyltransferase (EC 2.1.2.1), encoded by JASUZV010000001_1_93. Closed in the default model.